Generic genome-scale metabolic model of Homo sapiens (QuantitativeBiology/ai-hackathon-humangem): Omega-6 fatty acid metabolism
Organism: Homo sapiens
59 reactions and 38 genes.

1. linoleoyl-CoA,ferrocytochrome b5:oxygen oxidoreductase (6,7 cis-dehydrogenating) (MAR02368), EC 1.14.19.3
   H+ + linoleoyl-CoA + NADPH + O2 => gamma-linolenoyl-CoA + 2 H2O + NADP+  (cytosol)
   Genes: FADS2 or FADS1 or FADS3

2. very-long-chain 3-oxoacyl-CoA synthase (gamma-linolenoyl-CoA) (MAR02371), EC 2.3.1.199
   gamma-linolenoyl-CoA + H+ + malonyl-CoA => 3-oxo-dihomo-gamma-linolenoyl-CoA + CO2 + CoA  (cytosol)
   Genes: ELOVL5 or ELOVL1 or ELOVL4 or ELOVL3 or ELOVL7 or ELOVL6 or ELOVL2
   Evidence: PMID 10970790, 10970790

3. 3-oxo-dihomo-gamma-linolenoyl-CoA reduction (MAR02374)
   3-oxo-dihomo-gamma-linolenoyl-CoA + H+ + NADPH => 3(S)-hydroxy-dihomo-gamma-linolenoyl-CoA + NADP+  (cytosol)

4. 3(S)-hydroxy-dihomo-gamma... to trans-2-cis,cis,cis-8,11,14... conversion (MAR02376)
   3(S)-hydroxy-dihomo-gamma-linolenoyl-CoA => H2O + trans-2-cis,cis,cis-8,11,14-eicosatetraenoyl-CoA  (cytosol)

5. very-long-chain enoyl-CoA reductase (MAR02378), EC 1.3.1.93
   H+ + NADPH + trans-2-cis,cis,cis-8,11,14-eicosatetraenoyl-CoA => dihomo-gamma-linolenoyl-CoA + NADP+  (cytosol)
   Genes: TECR or TECRL
   Evidence: PMID 10970790, 10970790

6. fatty acid desaturase (dihomo-gamma-linolenoyl-CoA) (MAR02380), EC 1.14.19.-
   dihomo-gamma-linolenoyl-CoA + H+ + NADPH + O2 => arachidonoyl-CoA + 2 H2O + NADP+  (cytosol)
   Genes: FADS2 or FADS1 or FADS3

7. very-long-chain 3-oxoacyl-CoA synthase (arachidonyl-CoA) (MAR02383), EC 2.3.1.199
   arachidonoyl-CoA + H+ + malonyl-CoA => 3-oxo-docosa-7,10,13,16-all-cis-tetraenoyl-CoA + CO2 + CoA  (cytosol)
   Genes: ELOVL5 or ELOVL1 or ELOVL4 or ELOVL3 or ELOVL7 or ELOVL6 or ELOVL2
   Evidence: PMID 10970790, 10970790

8. hydroxysteroid 17-beta dehydrogenase (MAR02387), EC 1.1.1.330
   3-oxo-docosa-7,10,13,16-all-cis-tetraenoyl-CoA + H+ + NADPH => 3(S)-hydroxy-docosa-7,10,13,16-all-cis-tetraenoyl-CoA + NADP+  (cytosol)
   Genes: HSD17B12
   Evidence: PMID 10970790, 10970790

9. very-long-chain (3R)-3-hydroxyacyl-CoA dehydratase (MAR02389), EC 4.2.1.134
   3(S)-hydroxy-docosa-7,10,13,16-all-cis-tetraenoyl-CoA => (2E,7Z,10Z,13Z,16Z)-docosapentaenoyl-CoA + H2O  (cytosol)
   Genes: HACD3 or HIGD2A or HACD1 or HACD4 or HACD2
   Evidence: PMID 10970790, 10970790

10. (2E,7Z,10Z,13Z,16Z)-docosapentaenoyl-CoA reduction (MAR02391)
   (2E,7Z,10Z,13Z,16Z)-docosapentaenoyl-CoA + H+ + NADPH => (7Z,10Z,13Z,16Z)-docosatetraenoyl-CoA + NADP+  (cytosol)

11. (7Z,10Z,13Z,16Z)-docosatetraenoyl-CoA hydroxylation (MAR02393)
   (7Z,10Z,13Z,16Z)-docosatetraenoyl-CoA + H+ + NADPH + O2 => (4Z,7Z,10Z,13Z,16Z)-docosapentaenoyl-CoA + 2 H2O + NADP+  (cytosol)

12. very-long-chain 3-oxoacyl-CoA synthase ((7Z,10Z,13Z,16Z)-docosatetraenoyl-CoA) (MAR02395), EC 2.3.1.199
   (7Z,10Z,13Z,16Z)-docosatetraenoyl-CoA + H+ + malonyl-CoA => 3-oxo-tetracosa-9,12,15,18-all-cis-tetraenoyl-CoA + CO2 + CoA  (cytosol)
   Genes: ELOVL5 or ELOVL1 or ELOVL4 or ELOVL3 or ELOVL7 or ELOVL6 or ELOVL2

13. hydroxysteroid 17-beta dehydrogenase (MAR02397), EC 1.1.1.330
   3-oxo-tetracosa-9,12,15,18-all-cis-tetraenoyl-CoA + H+ + NADPH => 3(S)-hydroxy-tetracosa-12,15,18,21-all-cis-tetraenoyl-CoA + NADP+  (cytosol)
   Genes: HSD17B12
   Evidence: PMID 10970790, 10970790

14. very-long-chain (3R)-3-hydroxyacyl-CoA dehydratase (MAR02399), EC 4.2.1.134
   3(S)-hydroxy-tetracosa-12,15,18,21-all-cis-tetraenoyl-CoA => 2-trans-9,12,15,18-all-cis-tetracosapentaenoyl-CoA + H2O  (cytosol)
   Genes: HACD3 or HIGD2A or HACD1 or HACD4 or HACD2
   Evidence: PMID 10970790, 10970790

15. very-long-chain enoyl-CoA reductase (MAR02401), EC 1.3.1.93
   2-trans-9,12,15,18-all-cis-tetracosapentaenoyl-CoA + H+ + NADPH => (9Z,12Z,15Z,18Z)-tetracosatetraenoyl-CoA + NADP+  (cytosol)
   Genes: TECR or TECRL
   Evidence: PMID 10970790, 10970790, 10970790

16. (9Z,12Z,15Z,18Z)-tetracosatetraenoyl-CoA hydroxylation (MAR02403)
   (9Z,12Z,15Z,18Z)-tetracosatetraenoyl-CoA + H+ + NADPH + O2 => (6Z,9Z,12Z,15Z,18Z)-tetracosapentaenoyl-CoA + 2 H2O + NADP+  (cytosol)

17. very-long-chain 3-oxoacyl-CoA synthase (dihomo-gamma-linolenoyl-CoA) (MAR02415), EC 2.3.1.199
   dihomo-gamma-linolenoyl-CoA + H+ + malonyl-CoA => 3-oxo-docosa-cis,cis,cis-10,13,16-trienoyl-CoA + CO2 + CoA  (cytosol)
   Genes: ELOVL5 or ELOVL1 or ELOVL4 or ELOVL3 or ELOVL7 or ELOVL6 or ELOVL2
   Evidence: PMID 10970790, 10970790

18. hydroxysteroid 17-beta dehydrogenase (MAR02417), EC 1.1.1.330
   3-oxo-docosa-cis,cis,cis-10,13,16-trienoyl-CoA + H+ + NADPH => 3(S)-hydroxy-10,13,16-all-cis-docosatrienoyl-CoA + NADP+  (cytosol)
   Genes: HSD17B12
   Evidence: PMID 10970790, 10970790

19. very-long-chain (3R)-3-hydroxyacyl-CoA dehydratase (MAR02419), EC 4.2.1.134
   3(S)-hydroxy-10,13,16-all-cis-docosatrienoyl-CoA => H2O + trans,cis,cis,cis-2,10,13,16-docosatetraenoyl-CoA  (cytosol)
   Genes: HACD3 or HIGD2A or HACD1 or HACD4 or HACD2
   Evidence: PMID 10970790, 10970790

20. very-long-chain enoyl-CoA reductase (MAR02421), EC 1.3.1.93
   H+ + NADPH + trans,cis,cis,cis-2,10,13,16-docosatetraenoyl-CoA => 10,13,16-docosatrienoyl-CoA + NADP+  (cytosol)
   Genes: TECR or TECRL
   Evidence: PMID 10970790, 10970790

21. acyl-CoA oxidase ((6Z,9Z,12Z,15Z,18Z)-tetracosapentaenoyl-CoA) (MAR02408), EC 1.3.3.6
   (6Z,9Z,12Z,15Z,18Z)-tetracosapentaenoyl-CoA + FAD => FADH2 + trans-2-all-cis-6,9,12,15,18-tetracosahexaenoyl-CoA  (peroxisome)
   Genes: ACOX3 or ACOX1
   Evidence: PMID 11734209, 11734209

22. enoyl-CoA hydratase (trans-2-all-cis-6,9,12,15,18-tetracosahexaenoyl-CoA) (MAR02409), EC 4.2.1.17
   H2O + trans-2-all-cis-6,9,12,15,18-tetracosahexaenoyl-CoA => 3(S)-hydroxy-tetracosa-6,9,12,15,18-all-cis-pentaenoyl-CoA  (peroxisome)
   Genes: HADHA and EHHADH and ECI1 and ECI2
   Evidence: PMID 11734209, 11734209

23. 3-hydroxyacyl-CoA dehydrogenase (3(S)-hydroxy-tetracosa...) (MAR02410), EC 1.1.1.35, 1.1.1.211
   3(S)-hydroxy-tetracosa-6,9,12,15,18-all-cis-pentaenoyl-CoA + NAD+ => 3-oxo-all-cis-6,9,12,15,18-tetracosapentaenoyl-CoA + H+ + NADH  (peroxisome)
   Genes: ACAA1 and EHHADH and HSD17B4
   Evidence: PMID 11734209, 11734209

24. (4Z,7Z,10Z,13Z,16Z)-docosapentaenoyl-CoA:acetyl-CoA C-acyltransferase (MAR02411), EC 2.3.1.16
   3-oxo-all-cis-6,9,12,15,18-tetracosapentaenoyl-CoA + CoA => (4Z,7Z,10Z,13Z,16Z)-docosapentaenoyl-CoA + acetyl-CoA  (peroxisome)
   Genes: ACAA1 and MYO5B
   Evidence: PMID 11734209, 11734209

25. acetyl-CoA C-acyltransferase ((4Z,7Z,10Z)-hexadecatrienoyl-CoA) (MAR03469), EC 2.3.1.16
   (4Z,7Z,10Z)-hexadecatrienoyl-CoA + acetyl-CoA <=> 3-oxo-(6Z,9Z,12Z)-octadecatrienoyl-CoA + CoA  (peroxisome)
   Genes: ACAA1 and MYO5B
   Evidence: PMID 10407780, 7775433

26. 3-hydroxyacyl-CoA dehydrogenase (3(S)-hydroxy-(6Z,9Z,12Z)-octadecatrienoyl-CoA) (MAR03468), EC 1.1.1.35, 1.1.1.211
   3(S)-hydroxy-(6Z,9Z,12Z)-octadecatrienoyl-CoA + NAD+ <=> 3-oxo-(6Z,9Z,12Z)-octadecatrienoyl-CoA + H+ + NADH  (peroxisome)
   Genes: ACAA1 and EHHADH and HSD17B4
   Evidence: PMID 10407780, 7775433

27. very-long-chain 3-oxoacyl-CoA synthase (linoleoyl-CoA) (MAR02423), EC 2.3.1.199
   H+ + linoleoyl-CoA + malonyl-CoA => 3-oxoeicosa-cis,cis-11,14-dienoyl-CoA + CO2 + CoA  (cytosol)
   Genes: ELOVL5 or ELOVL1 or ELOVL4 or ELOVL3 or ELOVL7 or ELOVL6 or ELOVL2
   Evidence: PMID 10970790, 10970790

28. hydroxysteroid 17-beta dehydrogenase (3-oxoeicosa-cis,cis-11,14-dienoyl-CoA) (MAR02426), EC 1.1.1.330
   3-oxoeicosa-cis,cis-11,14-dienoyl-CoA + H+ + NADPH => (3S)-hydroxy-eicosa-cis,cis-11,14-dienoyl-CoA + NADP+  (cytosol)
   Genes: HSD17B12
   Evidence: PMID 10970790, 10970790

29. very-long-chain (3R)-3-hydroxyacyl-CoA dehydratase (MAR02428), EC 4.2.1.134
   (3S)-hydroxy-eicosa-cis,cis-11,14-dienoyl-CoA => H2O + trans,cis,cis-2,11,14-eicosatrienoyl-CoA  (cytosol)
   Genes: HACD3 or HIGD2A or HACD1 or HACD4 or HACD2
   Evidence: PMID 10970790, 10970790

30. very-long-chain enoyl-CoA reductase (trans,cis,cis-2,11,14-eicosatrienoyl-CoA) (MAR02430), EC 1.3.1.93
   H+ + NADPH + trans,cis,cis-2,11,14-eicosatrienoyl-CoA => (11Z,14Z)-eicosadienoyl-CoA + NADP+  (cytosol)
   Genes: TECR or TECRL
   Evidence: PMID 10970790, 10970790

31. very-long-chain 3-oxoacyl-CoA synthase ((11Z,14Z)-eicosadienoyl-CoA) (MAR02433), EC 2.3.1.199
   (11Z,14Z)-eicosadienoyl-CoA + H+ + malonyl-CoA => 3-oxodocasa-cis,cis-13,16-dienoyl-CoA + CO2 + CoA  (cytosol)
   Genes: ELOVL5 or ELOVL1 or ELOVL4 or ELOVL3 or ELOVL7 or ELOVL6 or ELOVL2
   Evidence: PMID 10970790, 10970790

32. hydroxysteroid 17-beta dehydrogenase (3-oxodocasa-cis,cis-13,16-dienoyl-CoA) (MAR02434), EC 1.1.1.330
   3-oxodocasa-cis,cis-13,16-dienoyl-CoA + H+ + NADPH => (3S)-hydroxy-docasa-cis,cis-13,16-dienoyl-CoA + NADP+  (cytosol)
   Genes: HSD17B12
   Evidence: PMID 10970790, 10970790

33. very-long-chain (3R)-3-hydroxyacyl-CoA dehydratase (MAR02435), EC 4.2.1.134
   (3S)-hydroxy-docasa-cis,cis-13,16-dienoyl-CoA => H2O + trans,cis,cis-2,13,16-docasatrienoyl-CoA  (cytosol)
   Genes: HACD3 or HIGD2A or HACD1 or HACD4 or HACD2
   Evidence: PMID 10970790, 10970790

34. very-long-chain enoyl-CoA reductase (trans,cis,cis-2,13,16-docasatrienoyl-CoA) (MAR02436), EC 1.3.1.93
   H+ + NADPH + trans,cis,cis-2,13,16-docasatrienoyl-CoA => (13Z,16Z)-docosadienoyl-CoA + NADP+  (cytosol)
   Genes: TECR or TECRL
   Evidence: PMID 10970790, 10970790

35. medium-chain acyl-CoA dehydrogenase (arachidonyl-CoA) (MAR03444), EC 1.3.8.7, 1.3.8.8, 1.3.8.9, 1.3.99.-
   arachidonoyl-CoA + FAD => 2-trans-cis,cis,cis,cis-4,8,11,14-eicosapentaenoyl-CoA + FADH2  (mitochondria)
   Genes: ACADVL or ACADL or ACADM or ACAD9
   Evidence: PMID 10407780, 7775433

36. enoyl-CoA delta isomerase (MAR03445), EC 5.3.3.8
   2-trans-cis,cis,cis,cis-4,8,11,14-eicosapentaenoyl-CoA => trans-3-cis-5,8,11,14-eicosapentaenoyl-CoA  (mitochondria)
   Genes: ECI1 or ECI2
   Evidence: PMID 7775433, 10407780, 7775433, 10407780

37. 2,4-dienoyl-CoA reductase (MAR03446), EC 1.3.1.34
   2-trans-cis,cis,cis,cis-4,8,11,14-eicosapentaenoyl-CoA + H+ + NADPH => NADP+ + trans-3-cis-8,11,14-eicosatetraenoyl-CoA  (mitochondria)
   Genes: DECR1
   Evidence: PMID 10407780, 7775433

38. Delta(3)-Delta(2)-enoyl-CoA isomerase (trans-3-cis-8,11,14-eicosatetraenoyl-CoA) (MAR03447), EC 5.3.3.8, 5.3.3.-
   trans-3-cis-8,11,14-eicosatetraenoyl-CoA => trans-2-cis,cis,cis-8,11,14-eicosatetraenoyl-CoA  (mitochondria)
   Genes: ECH1 or ECI1 or ECI2
   Evidence: PMID 10407780, 7775433

39. hydroxyacyl-CoA dehydrogenase trifunctional multienzyme complex (MAR03449), EC 4.2.1.17
   H2O + trans-2-cis,cis,cis-8,11,14-eicosatetraenoyl-CoA => 3(S)-hydroxy-dihomo-gamma-linolenoyl-CoA  (mitochondria)
   Genes: HADHA
   Evidence: PMID 7775433, 10407780, 10970790, 10970790

40. 3-hydroxyacyl-CoA dehydrogenase (3(S)-hydroxy-dihomo-gamma-linolenoyl-CoA) (MAR03450), EC 1.1.1.35, 1.1.1.211
   3(S)-hydroxy-dihomo-gamma-linolenoyl-CoA + NAD+ => 3-oxo-dihomo-gamma-linolenoyl-CoA + H+ + NADH  (mitochondria)
   Genes: HSD17B10 and HADHA and HADH
   Evidence: PMID 7775433, 10407780, 10970790, 10970790

41. medium-chain acyl-CoA dehydrogenase (dihomo-gamma-linolenoyl-CoA) (MAR03448), EC 1.3.8.7, 1.3.8.8, 1.3.8.9, 1.3.99.-
   dihomo-gamma-linolenoyl-CoA + FAD => FADH2 + trans-2-cis,cis,cis-8,11,14-eicosatetraenoyl-CoA  (mitochondria)
   Genes: ACADVL or ACADL or ACADM or ACAD9

42. medium-chain acyl-CoA dehydrogenase (gamma-linolenoyl-CoA) (MAR03452), EC 1.3.8.7, 1.3.8.8, 1.3.8.9, 1.3.99.-
   FAD + gamma-linolenoyl-CoA => (2E,6Z,9Z,12Z)-octadecatetraenoyl-CoA + FADH2  (mitochondria)
   Genes: ACADVL or ACADL or ACADM or ACAD9
   Evidence: PMID 10407780, 7775433

43. hydroxyacyl-CoA dehydrogenase trifunctional multienzyme complex (MAR03453), EC 4.2.1.17
   (2E,6Z,9Z,12Z)-octadecatetraenoyl-CoA + H2O => 3(S)-hydroxy-(6Z,9Z,12Z)-octadecatrienoyl-CoA  (mitochondria)
   Genes: HADHA
   Evidence: PMID 10407780, 7775433

44. 3-hydroxyacyl-CoA dehydrogenase (3(S)-hydroxy-(6Z,9Z,12Z)-octadecatrienoyl-CoA) (MAR03454), EC 1.1.1.35, 1.1.1.211
   3(S)-hydroxy-(6Z,9Z,12Z)-octadecatrienoyl-CoA + NAD+ <=> 3-oxo-(6Z,9Z,12Z)-octadecatrienoyl-CoA + H+ + NADH  (mitochondria)
   Genes: HSD17B10 and HADHA and HADH
   Evidence: PMID 10407780, 7775433

45. acetyl-CoA C-acyltransferase ((4Z,7Z,10Z)-hexadecatrienoyl-CoA) (MAR03455), EC 2.3.1.16, 1.1.1.211
   (4Z,7Z,10Z)-hexadecatrienoyl-CoA + acetyl-CoA <=> 3-oxo-(6Z,9Z,12Z)-octadecatrienoyl-CoA + CoA  (mitochondria)
   Genes: HADHA and HADHB and ACAA2
   Evidence: PMID 10407780, 7775433

46. medium-chain acyl-CoA dehydrogenase ((4Z,7Z,10Z)-hexadecatrienoyl-CoA) (MAR03456), EC 1.3.8.7, 1.3.8.8, 1.3.8.9, 1.3.99.-
   (4Z,7Z,10Z)-hexadecatrienoyl-CoA + O2 => (2E,4Z,7Z,10Z)-hexadecatetraenoyl-CoA + H2O2  (mitochondria)
   Genes: ACADVL or ACADL or ACADM or ACAD9
   Evidence: PMID 10407780, 7775433

47. 2,4-dienoyl-CoA reductase ((2E,4Z,7Z,10Z)-hexadecatetraenoyl-CoA) (MAR03457), EC 1.3.1.34
   (2E,4Z,7Z,10Z)-hexadecatetraenoyl-CoA + H+ + NADPH <=> (3Z,7Z,10Z)-hexadecatrienoyl-CoA + NADP+  (mitochondria)
   Genes: DECR1
   Evidence: PMID 10407780, 7775433

48. Delta(3)-Delta(2)-enoyl-CoA isomerase ((3Z,7Z,10Z)-hexadecatrienoyl-CoA) (MAR03458), EC 5.3.3.8
   (3Z,7Z,10Z)-hexadecatrienoyl-CoA => trans,cis,cis-2,7,10-hexadecatrienoyl-CoA  (mitochondria)
   Genes: ECI1 or ECI2
   Evidence: PMID 10407780, 7775433

49. acyl-CoA oxidase (arachidonyl-CoA) (MAR03459), EC 1.3.3.6
   arachidonoyl-CoA + FAD => 2-trans-cis,cis,cis,cis-4,8,11,14-eicosapentaenoyl-CoA + FADH2  (peroxisome)
   Genes: ACOX3 or ACOX1
   Evidence: PMID 10407780, 7775433

50. Delta(3)-Delta(2)-enoyl-CoA isomerase (MAR03460), EC 5.3.3.8
   2-trans-cis,cis,cis,cis-4,8,11,14-eicosapentaenoyl-CoA => trans-3-cis-5,8,11,14-eicosapentaenoyl-CoA  (peroxisome)
   Genes: HADHA and EHHADH and ECI1 and ECI2
   Evidence: PMID 7775433, 10407780, 7775433, 10407780

51. 2,4-dienoyl-CoA reductase (MAR03461), EC 1.3.1.34
   2-trans-cis,cis,cis,cis-4,8,11,14-eicosapentaenoyl-CoA + H+ + NADPH => NADP+ + trans-3-cis-8,11,14-eicosatetraenoyl-CoA  (peroxisome)
   Genes: DECR2
   Evidence: PMID 10407780, 7775433

52. Delta(3)-Delta(2)-enoyl-CoA isomerase (trans-3-cis-8,11,14-eicosatetraenoyl-CoA) (MAR03462), EC 5.3.3.8
   trans-3-cis-8,11,14-eicosatetraenoyl-CoA => trans-2-cis,cis,cis-8,11,14-eicosatetraenoyl-CoA  (peroxisome)
   Genes: HADHA and EHHADH and ECI1 and ECI2
   Evidence: PMID 10407780, 7775433

53. enoyl-CoA hydratase (trans-2-cis,cis,cis-8,11,14-eicosatetraenoyl-CoA) (MAR03463), EC 4.2.1.17
   H2O + trans-2-cis,cis,cis-8,11,14-eicosatetraenoyl-CoA => 3(S)-hydroxy-dihomo-gamma-linolenoyl-CoA  (peroxisome)
   Genes: HADHA and EHHADH and ECI1 and ECI2
   Evidence: PMID 7775433, 10407780, 10970790, 10970790

54. 3-hydroxyacyl-CoA dehydrogenase (3(S)-hydroxy-dihomo-gamma-linolenoyl-CoA) (MAR03464), EC 1.1.1.35, 1.1.1.211
   3(S)-hydroxy-dihomo-gamma-linolenoyl-CoA + NAD+ => 3-oxo-dihomo-gamma-linolenoyl-CoA + H+ + NADH  (peroxisome)
   Genes: ACAA1 and EHHADH and HSD17B4
   Evidence: PMID 7775433, 10407780, 10970790, 10970790

55. acyl-CoA oxidase (gamma-linolenoyl-CoA) (MAR03466), EC 1.3.3.6
   FAD + gamma-linolenoyl-CoA => (2E,6Z,9Z,12Z)-octadecatetraenoyl-CoA + FADH2  (peroxisome)
   Genes: ACOX3 or ACOX1
   Evidence: PMID 10407780, 7775433

56. enoyl-CoA hydratase ((2E,6Z,9Z,12Z)-octadecatetraenoyl-CoA) (MAR03467), EC 4.2.1.17
   (2E,6Z,9Z,12Z)-octadecatetraenoyl-CoA + H2O => 3(S)-hydroxy-(6Z,9Z,12Z)-octadecatrienoyl-CoA  (peroxisome)
   Genes: HADHA and EHHADH and ECI1 and ECI2
   Evidence: PMID 10407780, 7775433

57. acyl-CoA oxidase ((4Z,7Z,10Z)-hexadecatrienoyl-CoA) (MAR03470), EC 1.3.3.6
   (4Z,7Z,10Z)-hexadecatrienoyl-CoA + FAD => (2E,4Z,7Z,10Z)-hexadecatetraenoyl-CoA + FADH2  (peroxisome)
   Genes: ACOX3 or ACOX1
   Evidence: PMID 10407780, 7775433

58. 2,4-dienoyl-CoA reductase ((2E,4Z,7Z,10Z)-hexadecatetraenoyl-CoA) (MAR03471), EC 1.3.1.34
   (2E,4Z,7Z,10Z)-hexadecatetraenoyl-CoA + H+ + NADPH <=> (3Z,7Z,10Z)-hexadecatrienoyl-CoA + NADP+  (peroxisome)
   Genes: DECR2
   Evidence: PMID 10407780, 7775433

59. Delta(3)-Delta(2)-enoyl-CoA isomerase ((3Z,7Z,10Z)-hexadecatrienoyl-CoA) (MAR03472), EC 5.3.3.8
   (3Z,7Z,10Z)-hexadecatrienoyl-CoA => trans,cis,cis-2,7,10-hexadecatrienoyl-CoA  (peroxisome)
   Genes: HADHA and EHHADH and ECI1 and ECI2
   Evidence: PMID 10407780, 7775433